A KEGG organism pathway
Organism: Tichowtungia aerotolerans (Prokaryotes > Bacteria > Kiritimatiellota > Tichowtungia)
Derived from the reference map by orthology, which does not show that the pathway is active here.

## Reaction sequence 1
Step 1: beta-D-Glucose 6-phosphate <=> D-Glucono-1,5-lactone 6-phosphate. beta-D-Glucose 6-phosphate + NADP+ <=> D-Glucono-1,5-lactone 6-phosphate + NADPH + H+ (R02736, EC 1.1.1.363, 1.1.1.49). Catalysed by glucose-6-phosphate 1-dehydrogenase: zwf (GT409_15340). Alternatively: beta-D-Glucose 6-phosphate + NAD+ <=> D-Glucono-1,5-lactone 6-phosphate + NADH + H+ (R10907, EC 1.1.1.363). Catalysed by glucose-6-phosphate 1-dehydrogenase: zwf.
Step 2: D-Glucono-1,5-lactone 6-phosphate <=> 6-Phospho-D-gluconate. D-Glucono-1,5-lactone 6-phosphate + H2O <=> 6-Phospho-D-gluconate (R02035, EC 3.1.1.31). Catalysed by 6-phosphogluconolactonase: GT409_13530.
Step 3: 6-Phospho-D-gluconate <=> D-Ribulose 5-phosphate. 6-Phospho-D-gluconate + NADP+ <=> D-Ribulose 5-phosphate + CO2 + NADPH + H+ (R01528, EC 1.1.1.44). Catalysed by 6-phosphogluconate dehydrogenase: gnd (GT409_05165). Alternatively: 6-Phospho-D-gluconate + NAD+ <=> D-Ribulose 5-phosphate + CO2 + NADH + H+ (R10221, EC 1.1.1.343). Catalysed by 6-phosphogluconate dehydrogenase: gnd.

## Reaction sequence 2
Step 1: Acetyl-CoA <=> Acetyl phosphate. Acetyl-CoA + Orthophosphate <=> CoA + Acetyl phosphate (R00230, EC 2.3.1.8). Catalysed by phosphate acetyltransferase: pta (GT409_08915).
Step 2: Acetyl phosphate <=> Acetate. ATP + Acetate <=> ADP + Acetyl phosphate (R00315, EC 2.7.2.1). Catalysed by acetate kinase: GT409_08920.

## Reaction sequence 3 (genes listed for only part of it)
Step 1: beta-D-Glucose 6-phosphate <=> D-Glucono-1,5-lactone 6-phosphate. Reaction R02736 (zwf), as in step 1 of reaction sequence 1. Alternatively: Reaction R10907 (zwf), as in step 1 of reaction sequence 1.
Step 2: D-Glucono-1,5-lactone 6-phosphate <=> 6-Phospho-D-gluconate. Reaction R02035 (GT409_13530), as in step 2 of reaction sequence 1.
Step 3: 6-Phospho-D-gluconate <=> D-Ribulose 5-phosphate. Reaction R01528 (gnd), as in step 3 of reaction sequence 1. Alternatively: Reaction R10221 (gnd), as in step 3 of reaction sequence 1.
Step 4: D-Ribulose 5-phosphate <=> D-Xylulose 5-phosphate (R01529, EC 5.1.3.1). Catalysed by ribulose-phosphate 3-epimerase: rpe (GT409_13680).
Step 5: From the product of step 3: D-Ribulose 5-phosphate <=> D-Ribose 5-phosphate. Reaction R01056. No gene is listed for this step.
Step 6: D-Ribose 5-phosphate + D-Xylulose 5-phosphate <=> Sedoheptulose 7-phosphate + D-Glyceraldehyde 3-phosphate. Sedoheptulose 7-phosphate + D-Glyceraldehyde 3-phosphate <=> D-Ribose 5-phosphate + D-Xylulose 5-phosphate (R01641, EC 2.2.1.1). Catalysed by transketolase: tkt (GT409_14425).
Step 7: Sedoheptulose 7-phosphate + D-Glyceraldehyde 3-phosphate <=> D-Erythrose 4-phosphate + D-Fructose 6-phosphate. Reaction R08575. No gene is listed for this step.
Step 8: D-Erythrose 4-phosphate + D-Xylulose 5-phosphate <=> D-Fructose 6-phosphate + D-Glyceraldehyde 3-phosphate. D-Fructose 6-phosphate + D-Glyceraldehyde 3-phosphate <=> D-Erythrose 4-phosphate + D-Xylulose 5-phosphate (R01067, EC 2.2.1.1). Catalysed by transketolase: tkt.
Step 9: D-Fructose 6-phosphate <=> alpha-D-Glucose 6-phosphate. alpha-D-Glucose 6-phosphate <=> D-Fructose 6-phosphate (R13199, EC 5.3.1.9). Catalysed by glucose-6-phosphate isomerase: GT409_14985.
Step 10: alpha-D-Glucose 6-phosphate <=> beta-D-Glucose 6-phosphate (R02739, EC 5.3.1.9). Catalysed by glucose-6-phosphate isomerase: GT409_14985.

## Reaction sequence 4 (genes listed for only part of it)
Step 1: CO2 + D-Ribulose 1,5-bisphosphate <=> 3-Phospho-D-glycerate. Reaction R00024. No gene is listed for this step.
Step 2: 3-Phospho-D-glycerate <=> 3-Phospho-D-glyceroyl phosphate. ATP + 3-Phospho-D-glycerate <=> ADP + 3-Phospho-D-glyceroyl phosphate (R01512, EC 2.7.2.3). Catalysed by phosphoglycerate kinase: pgk (GT409_07975).
Step 3: 3-Phospho-D-glyceroyl phosphate <=> D-Glyceraldehyde 3-phosphate. D-Glyceraldehyde 3-phosphate + Orthophosphate + NAD+ <=> 3-Phospho-D-glyceroyl phosphate + NADH + H+ (R01061, EC 1.2.1.12). Catalysed by glyceraldehyde 3-phosphate dehydrogenase (phosphorylating): gap (GT409_04850).
Step 4: D-Glyceraldehyde 3-phosphate <=> Glycerone phosphate (R01015, EC 5.3.1.1). Catalysed by triosephosphate isomerase (TIM): GT409_05270.
Step 5: D-Glyceraldehyde 3-phosphate + Glycerone phosphate <=> D-Fructose 1,6-bisphosphate. D-Fructose 1,6-bisphosphate <=> Glycerone phosphate + D-Glyceraldehyde 3-phosphate (R01068, EC 4.1.2.13). Catalysed by fructose-bisphosphate aldolase, class II: fbaA (GT409_05620).
Step 6: D-Fructose 1,6-bisphosphate <=> D-Fructose 6-phosphate. Reaction R00762. No gene is listed for this step.
Step 7: D-Fructose 6-phosphate + D-Glyceraldehyde 3-phosphate <=> D-Erythrose 4-phosphate + D-Xylulose 5-phosphate. Reaction R01067 (tkt), as in step 8 of reaction sequence 3.
Step 8: D-Erythrose 4-phosphate + Glycerone phosphate <=> Sedoheptulose 1,7-bisphosphate. Sedoheptulose 1,7-bisphosphate <=> Glycerone phosphate + D-Erythrose 4-phosphate (R01829, EC 4.1.2.13). Catalysed by fructose-bisphosphate aldolase, class II: fbaA.
Step 9: From the product of step 7: D-Erythrose 4-phosphate + D-Fructose 6-phosphate <=> Sedoheptulose 7-phosphate + D-Glyceraldehyde 3-phosphate. Reaction R08575. No gene is listed for this step.
Step 10: From the product of step 8: Sedoheptulose 1,7-bisphosphate <=> Sedoheptulose 7-phosphate. Reaction R01845. No gene is listed for this step.
Step 11: Sedoheptulose 7-phosphate + D-Glyceraldehyde 3-phosphate <=> D-Ribose 5-phosphate + D-Xylulose 5-phosphate. Reaction R01641 (tkt), as in step 6 of reaction sequence 3.
Step 12: D-Ribose 5-phosphate <=> D-Ribulose 5-phosphate. Reaction R01056. No gene is listed for this step.
Step 13: From the product of step 11: D-Xylulose 5-phosphate <=> D-Ribulose 5-phosphate. Reaction R01529 (rpe), as in step 4 of reaction sequence 3.
Step 14: D-Ribulose 5-phosphate <=> D-Ribulose 1,5-bisphosphate. Reaction R01523. No gene is listed for this step.

## Reaction sequence 5 (genes listed for only part of it)
Step 1: D-Gluconic acid <=> 2-Dehydro-3-deoxy-D-gluconate. Reaction R01538. No gene is listed for this step.
Step 2: 2-Dehydro-3-deoxy-D-gluconate <=> 2-Dehydro-3-deoxy-6-phospho-D-gluconate. ATP + 2-Dehydro-3-deoxy-D-gluconate <=> ADP + 2-Dehydro-3-deoxy-6-phospho-D-gluconate (R01541, EC 2.7.1.45). Catalysed by 2-dehydro-3-deoxygluconokinase: GT409_02280, GT409_04815, GT409_05170, GT409_13170.
Step 3: 2-Dehydro-3-deoxy-6-phospho-D-gluconate <=> D-Glyceraldehyde 3-phosphate + Pyruvate (R05605, EC 4.1.2.14). Catalysed by 2-dehydro-3-deoxyphosphogluconate aldolase / (4S)-4-hydroxy-2-oxoglutarate aldolase: eda (GT409_02290), eda (GT409_04810).
Step 4: D-Glyceraldehyde 3-phosphate <=> 3-Phospho-D-glyceroyl phosphate. Reaction R01061 (gap), as in step 3 of reaction sequence 4.
Step 5: 3-Phospho-D-glyceroyl phosphate <=> 3-Phospho-D-glycerate. Reaction R01512 (pgk), as in step 2 of reaction sequence 4.

## Reaction sequence 6 (genes listed for only part of it)
Step 1: Sulfate <=> Adenylyl sulfate. ATP + Sulfate <=> Diphosphate + Adenylyl sulfate (R00529, EC 2.7.7.4). Catalysed by bifunctional enzyme CysN/CysC: cysN (GT409_12215); sulfate adenylyltransferase subunit 2: cysD (GT409_12210).
Step 2: Adenylyl sulfate <=> 3'-Phosphoadenylyl sulfate. ATP + Adenylyl sulfate <=> ADP + 3'-Phosphoadenylyl sulfate (R00509, EC 2.7.1.25). Catalysed by bifunctional enzyme CysN/CysC: cysN.
Step 3: 3'-Phosphoadenylyl sulfate <=> Sulfite. Thioredoxin + 3'-Phosphoadenylyl sulfate <=> Thioredoxin disulfide + Sulfite + Adenosine 3',5'-bisphosphate (R02021, EC 1.8.4.8). Catalysed by phosphoadenosine phosphosulfate reductase: GT409_07120.
Step 4: Sulfite <=> Hydrogen sulfide. Reaction R00858 or R00859. No gene is listed for this step.

## Reaction sequence 7 (genes listed for only part of it)
Step 1: Nitrate <=> Nitrite. Reaction R00791 or R00794 or R00796 or R00798. No gene is listed for this step.
Step 2: Nitrite <=> Ammonia. Ammonia + 2 H2O + 6 Oxidized ferredoxin <=> Nitrite + 6 Reduced ferredoxin + 6 H+ (R00790, EC 1.7.7.1). Catalysed by ferredoxin-nitrite reductase: GT409_07110. Alternatively: Ammonia + 3 NAD+ + 2 H2O <=> Nitrite + 3 NADH + 3 H+ (R00787, EC 1.7.1.4). Catalysed by nitrite reductase [NAD(P)H] large subunit: GT409_05970. Alternatively: Ammonia + 3 NADP+ + 2 H2O <=> Nitrite + 3 NADPH + 3 H+ (R00789, EC 1.7.1.4). Catalysed by nitrite reductase [NAD(P)H] large subunit: GT409_05970.

## Further reactions
Acetyl-CoA <=> Malonyl-CoA. ATP + Acetyl-CoA + HCO3- <=> ADP + Orthophosphate + Malonyl-CoA (R00742, EC 6.4.1.2). Catalysed by acetyl-CoA carboxylase, biotin carboxylase subunit: accC (GT409_01780); acetyl-CoA carboxylase carboxyl transferase subunit alpha: GT409_14515; acetyl-CoA carboxylase carboxyl transferase subunit beta: GT409_15220; acetyl-CoA carboxylase biotin carboxyl carrier protein: accB (GT409_01785).
Fumarate <=> (S)-Malate. (S)-Malate <=> Fumarate + H2O (R01082, EC 4.2.1.2). Catalysed by fumarate hydratase, class II: GT409_13255.
4-Hydroxy-2-oxopentanoate <=> Pyruvate + Acetaldehyde. Acetaldehyde + Pyruvate <=> 4-Hydroxy-2-oxopentanoate (R00750, EC 4.1.3.39). Catalysed by 4-hydroxy 2-oxovalerate aldolase: GT409_10040.
Acetaldehyde <=> Acetyl-CoA. Acetaldehyde + CoA + NAD+ <=> Acetyl-CoA + NADH + H+ (R00228, EC 1.2.1.10). Catalysed by acetaldehyde dehydrogenase / alcohol dehydrogenase: adhE (GT409_02575).
Acetyl-CoA <=> Pyruvate. 2 Reduced ferredoxin + Acetyl-CoA + CO2 + 2 H+ <=> 2 Oxidized ferredoxin + Pyruvate + CoA (R01196, EC 1.2.7.1). Catalysed by pyruvate-ferredoxin/flavodoxin oxidoreductase: nifJ (GT409_09300).
Acetyl-CoA <=> Pyruvate. Pyruvate + CoA + Oxidized flavodoxin <=> Acetyl-CoA + CO2 + Reduced flavodoxin (R10866, EC 1.2.8.1). Catalysed by pyruvate-ferredoxin/flavodoxin oxidoreductase: nifJ.
Pyruvate <=> Phosphoenolpyruvate. ATP + Pyruvate + Orthophosphate <=> AMP + Phosphoenolpyruvate + Diphosphate (R00206, EC 2.7.9.1). Catalysed by pyruvate, orthophosphate dikinase: GT409_02085.
Pyruvate <=> Oxaloacetate. ATP + Pyruvate + HCO3- <=> ADP + Orthophosphate + Oxaloacetate (R00344, EC 6.4.1.1). Catalysed by pyruvate carboxylase subunit B: GT409_13435.
2-Oxoglutarate <=> Isocitrate. Isocitrate + NADP+ <=> 2-Oxoglutarate + CO2 + NADPH + H+ (R00267, EC 1.1.1.42). Catalysed by isocitrate dehydrogenase: GT409_00100.
Isocitrate <=> cis-Aconitate. Isocitrate <=> cis-Aconitate + H2O (R01900, EC 4.2.1.3). Catalysed by aconitate hydratase 2 / 2-methylisocitrate dehydratase: acnB (GT409_00285).
cis-Aconitate <=> Citrate. Citrate <=> cis-Aconitate + H2O (R01325, EC 4.2.1.3). Catalysed by aconitate hydratase 2 / 2-methylisocitrate dehydratase: acnB.
Oxaloacetate + Acetyl-CoA <=> Citrate. Citrate + CoA <=> Acetyl-CoA + H2O + Oxaloacetate (R00351, EC 2.3.3.1). Catalysed by citrate synthase: GT409_10600.
Isocitrate <=> Oxalosuccinate. Isocitrate + NADP+ <=> Oxalosuccinate + NADPH + H+ (R01899, EC 1.1.1.42). Catalysed by isocitrate dehydrogenase: GT409_00100.
Oxalosuccinate <=> 2-Oxoglutarate. Oxalosuccinate <=> 2-Oxoglutarate + CO2 (R00268, EC 1.1.1.42). Catalysed by isocitrate dehydrogenase: GT409_00100.
2-Oxoglutarate <=> L-Glutamate. L-Glutamate + NADP+ + H2O <=> 2-Oxoglutarate + Ammonia + NADPH + H+ (R00248, EC 1.4.1.13, 1.4.1.4). Catalysed by glutamate dehydrogenase (NADP+): GT409_07810; glutamate synthase (NADPH) large chain: GT409_07955; glutamate synthase (NADPH) small chain: GT409_07115, gltA (GT409_07800), gltD (GT409_07845).
Glycine <=> L-Serine. 5,10-Methylenetetrahydrofolate + Glycine + H2O <=> Tetrahydrofolate + L-Serine (R00945, EC 2.1.2.1). Catalysed by glycine hydroxymethyltransferase: rpiB (GT409_03820).
Hydroxypyruvate <=> D-Glycerate. D-Glycerate + NAD+ <=> Hydroxypyruvate + NADH + H+ (R01388, EC 1.1.1.29). Catalysed by glycerate dehydrogenase: GT409_09975.
D-Glycerate <=> 2-Phospho-D-glycerate. D-Glycerate + ATP <=> 2-Phospho-D-glycerate + ADP (R08572, EC 2.7.1.165). Catalysed by glycerate 2-kinase: GT409_04865.
2-Phospho-D-glycerate <=> Phosphoenolpyruvate. 2-Phospho-D-glycerate <=> Phosphoenolpyruvate + H2O (R00658, EC 4.2.1.11). Catalysed by enolase 1/2/3: GT409_13495.
Phenylacetic acid <=> Phenylacetyl-CoA. ATP + Phenylacetic acid + CoA <=> AMP + Diphosphate + Phenylacetyl-CoA (R02539, EC 6.2.1.30). Catalysed by phenylacetate-CoA ligase: GT409_14390, GT409_14400.
10-Formyltetrahydrofolate <=> 5,10-Methenyltetrahydrofolate. 5,10-Methenyltetrahydrofolate + H2O <=> 10-Formyltetrahydrofolate + H+ (R01655, EC 3.5.4.9). Catalysed by methylenetetrahydrofolate dehydrogenase (NADP+) / methenyltetrahydrofolate cyclohydrolase: folD (GT409_00120).
5,10-Methenyltetrahydrofolate <=> 5,10-Methylenetetrahydrofolate. 5,10-Methylenetetrahydrofolate + NADP+ <=> 5,10-Methenyltetrahydrofolate + NADPH (R01220, EC 1.5.1.5). Catalysed by methylenetetrahydrofolate dehydrogenase (NADP+) / methenyltetrahydrofolate cyclohydrolase: folD.
5,10-Methylenetetrahydrofolate <=> 5-Methyltetrahydrofolate. 5-Methyltetrahydrofolate + NAD+ <=> 5,10-Methylenetetrahydrofolate + NADH + H+ (R07168, EC 1.5.1.54). Catalysed by methylenetetrahydrofolate reductase (NADH): metF (GT409_08445).
(2R)-3-Sulfolactate <=> 3-Sulfopyruvate. (2R)-3-Sulfolactate + NAD+ <=> 3-Sulfopyruvate + NADH + H+ (R07136, EC 1.1.1.337). Catalysed by L-2-hydroxycarboxylate dehydrogenase (NAD+): GT409_05910.
L-Aspartate <=> 4-Phospho-L-aspartate. ATP + L-Aspartate <=> ADP + 4-Phospho-L-aspartate (R00480, EC 2.7.2.4). Catalysed by aspartate kinase: GT409_09465.
4-Phospho-L-aspartate <=> L-Aspartate 4-semialdehyde. L-Aspartate 4-semialdehyde + Orthophosphate + NADP+ <=> 4-Phospho-L-aspartate + NADPH + H+ (R02291, EC 1.2.1.11). Catalysed by aspartate-semialdehyde dehydrogenase: asd (GT409_08470).
D-Galacturonate <=> D-Tagaturonate (R01983, EC 5.3.1.12). Catalysed by glucuronate isomerase: uxaC (GT409_04830).
D-Fructose 6-phosphate <=> D-Fructose 1,6-bisphosphate. ATP + D-Fructose 6-phosphate <=> ADP + D-Fructose 1,6-bisphosphate (R00756, EC 2.7.1.11). Catalysed by 6-phosphofructokinase 1: GT409_06995.
Methanol <=> 2-(Methylthio)ethanesulfonate. Methanol + Coenzyme M <=> 2-(Methylthio)ethanesulfonate + H2O (R09098, EC 2.1.1.246). Catalysed by [methyl-Co(III) methanol/glycine betaine-specific corrinoid protein]:coenzyme M methyltransferase: GT409_09440.
(Z)-But-2-ene-1,2,3-tricarboxylate <=> (2S,3R)-3-Hydroxybutane-1,2,3-tricarboxylate. (2S,3R)-3-Hydroxybutane-1,2,3-tricarboxylate <=> (Z)-But-2-ene-1,2,3-tricarboxylate + H2O (R04425, EC 4.2.1.99). Catalysed by aconitate hydratase 2 / 2-methylisocitrate dehydratase: acnB.
Glycolate <=> Glyoxylate. Glycolate + NAD+ <=> Glyoxylate + NADH + H+ (R00717, EC 1.1.1.29). Catalysed by glycerate dehydrogenase: GT409_09975.
Pyruvate <=> Phosphoenolpyruvate. ATP + Pyruvate <=> ADP + Phosphoenolpyruvate (R00200, EC 2.7.1.40). Catalysed by pyruvate kinase: pyk (GT409_06080).
Pyruvate <=> Acetyl-CoA. Pyruvate + CoA + NAD+ <=> Acetyl-CoA + CO2 + NADH + H+ (R00209, EC 1.2.1.104). Catalysed by pyruvate dehydrogenase E1 component: aceE (GT409_11715); dihydrolipoyl dehydrogenase: lpdA (GT409_11005); pyruvate dehydrogenase E2 component (dihydrolipoyllysine-residue acetyltransferase): GT409_11000, GT409_11720.
Oxaloacetate <=> Phosphoenolpyruvate. GTP + Oxaloacetate <=> GDP + Phosphoenolpyruvate + CO2 (R00431, EC 4.1.1.32). Catalysed by phosphoenolpyruvate carboxykinase (GTP): GT409_12450.
Oxaloacetate <=> Phosphoenolpyruvate. ITP + Oxaloacetate <=> IDP + Phosphoenolpyruvate + CO2 (R00726, EC 4.1.1.32). Catalysed by phosphoenolpyruvate carboxykinase (GTP): GT409_12450.
L-Glutamate <=> L-Glutamine. 2 L-Glutamate + 2 Oxidized ferredoxin <=> L-Glutamine + 2-Oxoglutarate + 2 Reduced ferredoxin + 2 H+ (R00021, EC 1.4.7.1). Catalysed by glutamate synthase (ferredoxin): gltB (GT409_07855).
L-Glutamate <=> L-Glutamine. 2 L-Glutamate + NADP+ <=> L-Glutamine + 2-Oxoglutarate + NADPH + H+ (R00114, EC 1.4.1.13). Catalysed by glutamate synthase (NADPH) large chain: GT409_07955; glutamate synthase (NADPH) small chain: GT409_07115, gltA, gltD.
2-Oxoglutarate <=> Succinyl-CoA. 2-Oxoglutarate + CoA + NAD+ <=> Succinyl-CoA + CO2 + NADH + H+ (R08549, EC 1.2.1.105). Catalysed by dihydrolipoyl dehydrogenase: lpdA.
L-Glutamate <=> L-Glutamyl-tRNA(Glu). tRNA(Glu) + L-Glutamate + ATP <=> L-Glutamyl-tRNA(Glu) + Diphosphate + AMP (R05578, EC 6.1.1.17). Catalysed by glutamyl-tRNA synthetase: gltX (GT409_11505).
L-Glutamyl-tRNA(Glu) <=> (S)-4-Amino-5-oxopentanoate. L-Glutamyl-tRNA(Glu) + NADPH + H+ <=> (S)-4-Amino-5-oxopentanoate + tRNA(Glu) + NADP+ (R04109, EC 1.2.1.70). Catalysed by glutamyl-tRNA reductase: GT409_03765.
(S)-4-Amino-5-oxopentanoate <=> 5-Aminolevulinate. 5-Aminolevulinate <=> (S)-4-Amino-5-oxopentanoate (R02272, EC 5.4.3.8). Catalysed by glutamate-1-semialdehyde 2,1-aminomutase: hemL (GT409_14760).
5-Aminolevulinate <=> Porphobilinogen. 2 5-Aminolevulinate <=> Porphobilinogen + 2 H2O (R00036, EC 4.2.1.24). Catalysed by porphobilinogen synthase: hemB (GT409_03750).
Hydroxymethylbilane <=> Uroporphyrinogen III. Hydroxymethylbilane <=> Uroporphyrinogen III + H2O (R03165, EC 4.2.1.75). Catalysed by uroporphyrinogen III methyltransferase / synthase: GT409_03760.
Uroporphyrinogen III <=> Precorrin 2. 2 S-Adenosyl-L-methionine + Uroporphyrinogen III <=> 2 S-Adenosyl-L-homocysteine + Precorrin 2 (R03194, EC 2.1.1.107). Catalysed by uroporphyrinogen III methyltransferase / synthase: GT409_03760.
3-Phospho-D-glycerate <=> 3-Phosphonooxypyruvate. 3-Phospho-D-glycerate + NAD+ <=> 3-Phosphonooxypyruvate + NADH + H+ (R01513, EC 1.1.1.95). Catalysed by D-3-phosphoglycerate dehydrogenase / 2-oxoglutarate reductase: GT409_15040.
D-Fructose 6-phosphate <=> D-Fructose 1,6-bisphosphate. Diphosphate + D-Fructose 6-phosphate <=> Orthophosphate + D-Fructose 1,6-bisphosphate (R00764, EC 2.7.1.90). Catalysed by diphosphate-dependent phosphofructokinase: GT409_13605.
D-Ribose 5-phosphate <=> 5-Phospho-alpha-D-ribose 1-diphosphate. ATP + D-Ribose 5-phosphate <=> AMP + 5-Phospho-alpha-D-ribose 1-diphosphate (R01049, EC 2.7.6.1). Catalysed by ribose-phosphate pyrophosphokinase: prs (GT409_03285).
Glutaconyl-1-CoA <=> Crotonoyl-CoA. Glutaconyl-1-CoA <=> Crotonoyl-CoA + CO2 (R03028, EC 1.3.8.6, 7.2.4.5). Catalysed by carboxybiotin decarboxylase: GT409_13430.
L-Serine <=> O-Acetyl-L-serine. L-Serine + Acetyl-CoA <=> O-Acetyl-L-serine + CoA (R00586, EC 2.3.1.30). Catalysed by serine O-acetyltransferase: GT409_10840, GT409_12320.
Hydrogen sulfide + O-Acetyl-L-serine <=> Acetate + L-Cysteine. O-Acetyl-L-serine + Hydrogen sulfide <=> L-Cysteine + Acetate (R00897, EC 2.5.1.47). Catalysed by cysteine synthase: cysK (GT409_00410).
L-Serine <=> 5,10-Methylenetetrahydromethanopterin. L-Serine + 5,6,7,8-Tetrahydromethanopterin <=> 5,10-Methylenetetrahydromethanopterin + Glycine + H2O (R09099, EC 2.1.2.1). Catalysed by glycine hydroxymethyltransferase: rpiB.
2-Phospho-D-glycerate <=> 3-Phospho-D-glycerate (R01518, EC 5.4.2.12). Catalysed by 2,3-bisphosphoglycerate-independent phosphoglycerate mutase: GT409_07295.
alpha-D-Glucose 6-phosphate <=> beta-D-Fructose 6-phosphate (R02740, EC 5.3.1.9). Catalysed by glucose-6-phosphate isomerase: GT409_14985.
L-Aspartate 4-semialdehyde <=> (2S,4S)-4-Hydroxy-2,3,4,5-tetrahydrodipicolinate. L-Aspartate 4-semialdehyde + Pyruvate <=> (2S,4S)-4-Hydroxy-2,3,4,5-tetrahydrodipicolinate + H2O (R10147, EC 4.3.3.7). Catalysed by 4-hydroxy-tetrahydrodipicolinate synthase: GT409_01580, dapA (GT409_03380), GT409_03385, GT409_04990, GT409_05365, GT409_05480, GT409_06175, GT409_06485, GT409_06830, GT409_08010, GT409_08075, GT409_08140, GT409_08210, GT409_12095.
Ammonia <=> L-Glutamine. ATP + L-Glutamate + Ammonia <=> ADP + Orthophosphate + L-Glutamine (R00253, EC 6.3.1.2). Catalysed by glutamine synthetase: GT409_03230.
3'-Phosphoadenylyl sulfate <=> Adenylyl sulfate. 3'-Phosphoadenylyl sulfate + H2O <=> Adenylyl sulfate + Orthophosphate (R00508, EC 3.1.3.7). Catalysed by 3'(2'), 5'-bisphosphate nucleotidase: cysQ (GT409_12205).
D-Glucose 1-phosphate <=> UDP-glucose. UTP + D-Glucose 1-phosphate <=> Diphosphate + UDP-glucose (R00289, EC 2.7.7.64). Catalysed by UDP-sugar pyrophosphorylase: GT409_04725.
UDP-glucose <=> UDP-glucuronate. UDP-glucose + H2O + 2 NAD+ <=> UDP-glucuronate + 2 NADH + 2 H+ (R00286, EC 1.1.1.22). Catalysed by UDPglucose 6-dehydrogenase: GT409_01735.
O-Phospho-L-serine <=> L-Serine. O-Phospho-L-serine + H2O <=> L-Serine + Orthophosphate (R00582, EC 3.1.3.3). Catalysed by phosphoserine / homoserine phosphotransferase: thrH (GT409_07145).
(R)-Lactate <=> Pyruvate. (R)-Lactate + NAD+ <=> Pyruvate + NADH + H+ (R00704, EC 1.1.1.28). Catalysed by D-lactate dehydrogenase: GT409_04730.
Ethanol <=> Acetaldehyde. Ethanol + NAD+ <=> Acetaldehyde + NADH + H+ (R00754, EC 1.1.1.1). Catalysed by acetaldehyde dehydrogenase / alcohol dehydrogenase: adhE; alcohol dehydrogenase: GT409_15065.
D-Fructose 1-phosphate <=> Glycerone phosphate. D-Fructose 1-phosphate <=> Glycerone phosphate + D-Glyceraldehyde (R02568, EC 4.1.2.13). Catalysed by fructose-bisphosphate aldolase, class II: fbaA.
D-Glucose 1-phosphate <=> alpha-D-Glucose. D-Glucose 1-phosphate + H2O <=> alpha-D-Glucose + Orthophosphate (R00947, EC 3.1.3.10). Catalysed by glucose-1-phosphatase: GT409_11285.
alpha-D-Glucose <=> beta-D-Glucose (R01602, EC 5.1.3.3). Catalysed by aldose 1-epimerase: GT409_05420.
beta-D-Glucose <=> beta-D-Glucose 6-phosphate. ATP + beta-D-Glucose <=> ADP + beta-D-Glucose 6-phosphate (R01600, EC 2.7.1.1, 2.7.1.2). Catalysed by hexokinase: GT409_08495; glucokinase: GT409_10355.
alpha-D-Glucose <=> alpha-D-Glucose 6-phosphate. ATP + alpha-D-Glucose <=> ADP + alpha-D-Glucose 6-phosphate (R01786, EC 2.7.1.1, 2.7.1.2). Catalysed by hexokinase: GT409_08495; glucokinase: GT409_10355.
D-Glucose 1-phosphate <=> alpha-D-Glucose 6-phosphate (R00959, EC 5.4.2.2). Catalysed by phosphoglucomutase: GT409_09965.
Butanal <=> Butanoyl-CoA. Butanal + CoA + NAD+ <=> Butanoyl-CoA + NADH + H+ (R01172, EC 1.2.1.10). Catalysed by acetaldehyde dehydrogenase / alcohol dehydrogenase: adhE.
Benzoyl phosphate <=> Benzoate. Benzoyl phosphate + H2O <=> Benzoate + Orthophosphate (R01421, EC 3.6.1.7). Catalysed by acylphosphatase: GT409_02805.
D-Glucuronate 1-phosphate <=> UDP-glucuronate. UTP + D-Glucuronate 1-phosphate <=> Diphosphate + UDP-glucuronate (R01381, EC 2.7.7.64). Catalysed by UDP-sugar pyrophosphorylase: GT409_04725.
D-Glucuronate <=> D-Fructuronate (R01482, EC 5.3.1.12). Catalysed by glucuronate isomerase: uxaC.
Pyridoxamine <=> Pyridoxal. Pyridoxamine + H2O + Oxygen <=> Pyridoxal + Ammonia + Hydrogen peroxide (R01710, EC 1.4.3.5). Catalysed by pyridoxamine 5'-phosphate oxidase: pdxH (GT409_00425).
Pyridoxine <=> Pyridoxal. Pyridoxine + Oxygen <=> Pyridoxal + Hydrogen peroxide (R01711, EC 1.4.3.5). Catalysed by pyridoxamine 5'-phosphate oxidase: pdxH.
L-Homoserine <=> O-Phospho-L-homoserine. ATP + L-Homoserine <=> ADP + O-Phospho-L-homoserine (R01771, EC 2.7.1.39). Catalysed by phosphoserine / homoserine phosphotransferase: thrH.
O-Phospho-L-homoserine <=> L-Threonine. O-Phospho-L-homoserine + H2O <=> L-Threonine + Orthophosphate (R01466, EC 4.2.3.1). Catalysed by threonine synthase: GT409_01730.
L-Homoserine <=> L-Aspartate 4-semialdehyde. L-Homoserine + NAD+ <=> L-Aspartate 4-semialdehyde + NADH + H+ (R01773, EC 1.1.1.3). Catalysed by homoserine dehydrogenase: GT409_09460.
L-Homoserine <=> L-Aspartate 4-semialdehyde. L-Homoserine + NADP+ <=> L-Aspartate 4-semialdehyde + NADPH + H+ (R01775, EC 1.1.1.3). Catalysed by homoserine dehydrogenase: GT409_09460.
L-Homoserine <=> O-Succinyl-L-homoserine. Succinyl-CoA + L-Homoserine <=> CoA + O-Succinyl-L-homoserine (R01777, EC 2.3.1.46). Catalysed by homoserine O-succinyltransferase/O-acetyltransferase: GT409_06085.
L-Rhamnose <=> L-Rhamnulose (R02437, EC 5.3.1.14). Catalysed by L-rhamnose isomerase: GT409_15090.
L-Rhamnulose <=> L-Rhamnulose 1-phosphate. ATP + L-Rhamnulose <=> ADP + L-Rhamnulose 1-phosphate (R03014, EC 2.7.1.5). Catalysed by rhamnulokinase: GT409_01340.
LL-2,6-Diaminoheptanedioate <=> meso-2,6-Diaminoheptanedioate (R02735, EC 5.1.1.7). Catalysed by diaminopimelate epimerase: GT409_11060.
meso-2,6-Diaminoheptanedioate <=> L-Lysine. meso-2,6-Diaminoheptanedioate <=> L-Lysine + CO2 (R00451, EC 4.1.1.20). Catalysed by diaminopimelate decarboxylase: GT409_01585.
L-Fucose <=> L-Fuculose (R03163, EC 5.3.1.25, 5.3.1.3). Catalysed by L-fucose/D-arabinose isomerase: GT409_08110, GT409_08215.
L-Fuculose 1-phosphate <=> (S)-Lactaldehyde + Glycerone phosphate. L-Fuculose 1-phosphate <=> Glycerone phosphate + (S)-Lactaldehyde (R02262, EC 4.1.2.17). Catalysed by L-fuculose-phosphate aldolase: GT409_15055.
O-Phospho-L-serine <=> 3-Phosphonooxypyruvate. O-Phospho-L-serine + 2-Oxoglutarate <=> 3-Phosphonooxypyruvate + L-Glutamate (R04173, EC 2.6.1.52). Catalysed by phosphoserine aminotransferase: serC (GT409_08690).
2,3,4,5-Tetrahydrodipicolinate <=> (2S,4S)-4-Hydroxy-2,3,4,5-tetrahydrodipicolinate. 2,3,4,5-Tetrahydrodipicolinate + NAD+ + H2O <=> (2S,4S)-4-Hydroxy-2,3,4,5-tetrahydrodipicolinate + NADH + H+ (R04198, EC 1.17.1.8). Catalysed by 4-hydroxy-tetrahydrodipicolinate reductase: GT409_03225.
2,3,4,5-Tetrahydrodipicolinate <=> (2S,4S)-4-Hydroxy-2,3,4,5-tetrahydrodipicolinate. 2,3,4,5-Tetrahydrodipicolinate + NADP+ + H2O <=> (2S,4S)-4-Hydroxy-2,3,4,5-tetrahydrodipicolinate + NADPH + H+ (R04199, EC 1.17.1.8). Catalysed by 4-hydroxy-tetrahydrodipicolinate reductase: GT409_03225.
N-Succinyl-LL-2,6-diaminoheptanedioate <=> N-Succinyl-2-L-amino-6-oxoheptanedioate. N-Succinyl-LL-2,6-diaminoheptanedioate + 2-Oxoglutarate <=> N-Succinyl-2-L-amino-6-oxoheptanedioate + L-Glutamate (R04475, EC 2.6.1.17). Catalysed by acetylornithine/N-succinyldiaminopimelate aminotransferase: GT409_11495.
trans-3-Chloro-2-propene-1-ol <=> trans-3-Chloroallyl aldehyde. trans-3-Chloro-2-propene-1-ol + NAD+ <=> trans-3-Chloroallyl aldehyde + NADH + H+ (R05233, EC 1.1.1.1). Catalysed by acetaldehyde dehydrogenase / alcohol dehydrogenase: adhE; alcohol dehydrogenase: GT409_15065.
cis-3-Chloro-2-propene-1-ol <=> cis-3-Chloroallyl aldehyde. cis-3-Chloro-2-propene-1-ol + NAD+ <=> cis-3-Chloroallyl aldehyde + NADH + H+ (R05234, EC 1.1.1.1). Catalysed by acetaldehyde dehydrogenase / alcohol dehydrogenase: adhE; alcohol dehydrogenase: GT409_15065.
D-Mannonate <=> 2-Dehydro-3-deoxy-D-gluconate. D-Mannonate <=> 2-Dehydro-3-deoxy-D-gluconate + H2O (R05606, EC 4.2.1.8). Catalysed by mannonate dehydratase: GT409_05175.
1-Hydroxymethylnaphthalene <=> 1-Naphthaldehyde. 1-Hydroxymethylnaphthalene + NAD+ <=> 1-Naphthaldehyde + NADH + H+ (R06917, EC 1.1.1.1). Catalysed by acetaldehyde dehydrogenase / alcohol dehydrogenase: adhE; alcohol dehydrogenase: GT409_15065.
(2-Naphthyl)methanol <=> 2-Naphthaldehyde. (2-Naphthyl)methanol + NAD+ <=> 2-Naphthaldehyde + NADH + H+ (R06927, EC 1.1.1.1). Catalysed by acetaldehyde dehydrogenase / alcohol dehydrogenase: adhE; alcohol dehydrogenase: GT409_15065.

## Other genes on the map
fucU (GT409_05595): L-fucose mutarotase [K02431; EC 5.1.3.29]
fucU (GT409_06470): L-fucose mutarotase [K02431; EC 5.1.3.29]

The pathway described above: Microbial metabolism in diverse environments - Tichowtungia aerotolerans
KEGG pathway taer01120
Class: Pathway map

## Modules complete in this genome
Pentose phosphate pathway, oxidative phase, glucose-6P => ribulose-5P (M00006)
Phosphate acetyltransferase-acetate kinase pathway, acetyl-CoA => acetate (M00579)

## Related pathways
Glycolysis / Gluconeogenesis; Citrate cycle (TCA cycle); Pentose phosphate pathway; Fructose and mannose metabolism; Ascorbate and aldarate metabolism; Purine metabolism; Glycine, serine and threonine metabolism; Lysine biosynthesis; Lysine degradation; Tyrosine metabolism; Phenylalanine metabolism; Benzoate degradation; Inositol phosphate metabolism; Pyruvate metabolism; Chloroalkane and chloroalkene degradation; Naphthalene degradation; Glyoxylate and dicarboxylate metabolism; Methane metabolism; Carbon fixation by Calvin cycle; Other carbon fixation pathways; Vitamin B6 metabolism; Nicotinate and nicotinamide metabolism; Nitrogen metabolism; Sulfur metabolism
